# Cardiolipin Biosynthesis CL(13:0/13:0/i-14:0/i-19:0) (SMP0225370)

Organism: Homo sapiens
Category: Metabolite Pathway / Metabolic

## Summary
Cardiolipin (CL) is an important component of the inner mitochondrial membrane where it constitutes about 20% of the total lipid composition. It is essential for the optimal function of numerous enzymes that are involved in mitochondrial energy metabolism (Wikipedia). Cardiolipin biosynthesis occurs mainly in the mitochondria, but there also exists an alternative synthesis route for CDP-diacylglycerol that takes place in the endoplasmic reticulum. This second route may supplement this pathway. All membrane-localized enzymes are coloured dark green in the image. First, dihydroxyacetone phosphate (or glycerone phosphate) from glycolysis is used by the cytosolic enzyme glycerol-3-phosphate dehydrogenase [NAD(+)] to synthesize sn-glycerol 3-phosphate. Second, the mitochondrial outer membrane enzyme glycerol-3-phosphate acyltransferase esterifies an acyl-group to the sn-1 position of sn-glycerol 3-phosphate to form 1-acyl-sn-glycerol 3-phosphate (lysophosphatidic acid or LPA). Third, the enzyme 1-acyl-sn-glycerol-3-phosphate acyltransferase converts LPA into phosphatidic acid (PA or 1,2-diacyl-sn-glycerol 3-phosphate) by esterifying an acyl-group to the sn-2 position of the glycerol backbone. PA is then transferred to the inner mitochondrial membrane to continue cardiolipin synthesis. Fourth, magnesium-dependent phosphatidate cytidylyltransferase catalyzes the conversion of PA into CDP-diacylglycerol. Fifth, CDP-diacylglycerol--glycerol-3-phosphate 3-phosphatidyltransferase synthesizes phosphatidylglycerophosphate (PGP). Sixth, phosphatidylglycerophosphatase and protein-tyrosine phosphatase dephosphorylates PGP to form phosphatidylglycerol (PG). Last, cardiolipin synthase catalyzes the synthesis of cardiolipin by transferring a phosphatidyl group from a second CDP-diacylglycerol to PG. It requires a divalent metal cation cofactor.

## Reactions among these elements
1. Dihydroxyacetone phosphate + NADH => Glycerol 3-phosphate + NAD; catalyst: Glycerol-3-phosphate dehydrogenase [NAD(+)], cytoplasmic (GPD1)

## Proteins
Glycerol-3-phosphate dehydrogenase [NAD(+)], cytoplasmic (GPD1, P21695); 1-Acyl-sn-glycerol-3-phosphate acyltransferase epsilon (AGPAT5, Q9NUQ2); Phosphatidate cytidylyltransferase 2 (CDS2, O95674); CDP-diacylglycerol--glycerol-3-phosphate 3-phosphatidyltransferase, mitochondrial (PGS1, Q32NB8); Phosphatidylglycerophosphatase and protein-tyrosine phosphatase 1 (PTPMT1, Q8WUK0); Cardiolipin synthase (CRLS1, Q9UJA2); Glycerol-3-phosphate acyltransferase

## Genes in the diagram
GPAM

## Metabolites
CDP-DG(i-14:0/i-19:0); Coenzyme A; Cytidine monophosphate; Cytidine triphosphate; Dihydroxyacetone phosphate; Glycerol 3-phosphate; Hydrogen Ion; NAD; NADH; PG(16:0/16:0); Phosphate; Pyrophosphate; Tridecanoyl-CoA; Water

## References
PMID 16678169, PMID 21173190, PMID 22409430, PMID 18238778, PMID 24549054, PMID 7772607, PMID 14702039, PMID 17974005